One subsystem of AGORA2 Enterococcus faecalis B2593, a genome-scale metabolic model of Enterococcus faecalis B2593, version 2.01: 4 reactions and 4 genes.

1. Alanyl Aminopeptidase (Cys-Gly), EC 3.4.11.1, 3.4.11.2, 3.4.11.23, 3.4.13.-, 3.4.13.18
   L-cysteinylglycine + Water -> L-cysteine + Glycine  (cytosol)
   Genes: SA5_RS16630 or SA5_RS10650

2. Gamma-Glutamylcysteine Synthetase, EC 6.3.2.2
   ATP + L-cysteine + L-glutamate -> ADP + gamma-L-Glutamyl-L-cysteine + proton + hydrogenphosphate  (cytosol)
   Genes: SA5_RS04915

3. Glutathione Synthetase, EC 6.3.2.3
   ATP + gamma-L-Glutamyl-L-cysteine + Glycine -> ADP + Reduced glutathione + proton + hydrogenphosphate  (cytosol)
   Genes: SA5_RS04915

4. glutathione disulfide reductase, EC 1.8.1.7
   2 Reduced glutathione + Nicotinamide adenine dinucleotide phosphate <-> Oxidized glutathione + proton + Nicotinamide adenine dinucleotide phosphate - reduced  (cytosol)
   Genes: SA5_RS05725

Genes: SA5_RS16630, SA5_RS10650, SA5_RS04915, SA5_RS05725

Subsystem: Glutathione metabolism